One subsystem of AGORA2 Escherichia coli KTE175, a genome-scale metabolic model of Escherichia coli KTE175, version 2.01: 15 reactions and 22 genes.

1. 4-amino-5-hydroxymethyl-2-methylpyrimidine synthetase
   5-amino-1-(5-phospho-D-ribosyl)imidazole + Water → 4-Amino-5-hydroxymethyl-2-methylpyrimidine + glycolaldehyde + 0.5 O2 + hydrogenphosphate  (cytosol)
   Genes: A135_RS24010
   MetaNetX MNXR80464

2. hydroxymethylpyrimidine kinase (ATP), EC 2.7.1.49
   4-Amino-5-hydroxymethyl-2-methylpyrimidine + ATP → 4-Amino-2-methyl-5-phosphomethylpyrimidine + ADP + proton  (cytosol)
   Genes: A135_RS10010
   MetaNetX MNXR2985

3. phosphomethylpyrimidine kinase, EC 2.7.4.7
   4-Amino-2-methyl-5-phosphomethylpyrimidine + ATP → 2-Methyl-4-amino-5-hydroxymethylpyrimidine diphosphate + ADP  (cytosol)
   Genes: 1181725.3.3041_18.peg
   MetaNetX MNXR69768

4. thiamine-phosphate diphosphorylase, EC 2.5.1.3
   2-Methyl-4-amino-5-hydroxymethylpyrimidine diphosphate + 4-Methyl-5-(2-phosphoethyl)-thiazole + proton → Diphosphate + Thiamin monophosphate  (cytosol)
   Genes: A135_RS24015
   MetaNetX MNXR55960

5. Thiamin Phosphatase, EC 3.1.3.1, 3.1.3.100, 3.1.3.2
   Water + Thiamin monophosphate → hydrogenphosphate + Thiamin  (cytosol)
   Genes: WP_001296149.1
   KEGG R02135; MetaNetX MNXR104823

6. thiamine kinase, EC 2.7.1.89
   ATP + Thiamin → ADP + proton + Thiamin monophosphate  (cytosol)
   Genes: A135_RS16055 or WP_001116601.1

7. thiamine-phosphate kinase, EC 2.7.4.16
   ATP + Thiamin monophosphate → ADP + Thiamine diphosphate  (cytosol)
   Genes: WP_000742109.1 or A135_RS19210

8. Thiamine-phosphate diphosphorylase
   2-Methyl-4-amino-5-hydroxymethylpyrimidine diphosphate + 4-Methyl-5-[2-(phosphonooxy)ethyl]-1,3-thiazole-2-carboxylate + 2 proton ⇌ Carbon dioxide + Diphosphate + Thiamin monophosphate  (cytosol)
   Genes: 1181725.3.19_5.peg

9. thiaminase, EC 3.5.99.2
   Water + Thiamin → 4-Amino-5-hydroxymethyl-2-methylpyrimidine + 4-Methyl-5-(2-hydroxyethyl)-thiazole + proton  (cytosol)
   Genes: WP_001237072.1 or A135_RS18050 or WP_000766877.1
   MetaNetX MNXR5106

10. hydroxyethylthiazole kinase, EC 2.7.1.50
   4-Methyl-5-(2-hydroxyethyl)-thiazole + ATP → 4-Methyl-5-(2-phosphoethyl)-thiazole + ADP + proton  (cytosol)
   Genes: A135_RS10005 or WP_001195621.1
   MetaNetX MNXR2946

11. 4-amino-2-methyl-5-phosphomethylpyrimidine synthetase
   5-amino-1-(5-phospho-D-ribosyl)imidazole + Water + Nicotinamide adenine dinucleotide → 4-Amino-2-methyl-5-phosphomethylpyrimidine + 2 Formate + 3 proton + Nicotinamide adenine dinucleotide - reduced  (cytosol)
   MetaNetX MNXR68362

12. 4-amino-2-methyl-5-phosphomethylpyrimidine synthetase
   5-amino-1-(5-phospho-D-ribosyl)imidazole + S-Adenosyl-L-methionine → 4-Amino-2-methyl-5-phosphomethylpyrimidine + carbon monoxide + 5-Deoxyadenosine + Formate + 2 proton + L-methionine  (cytosol)
   Genes: 1181725.3.20_16.peg

13. tRNA uracil 4-sulfurtransferase
   Adenylyl-[ThiS protein] + S-sulfanylcysteine-[IscS protein] + Nicotinamide adenine dinucleotide phosphate - reduced ⇌ AMP + HS-[IscS protein] + Nicotinamide adenine dinucleotide phosphate + Thiocarboxy-[ThiS protein]  (cytosol)
   Genes: 1181725.3.1057_21.peg

14. Thiazole synthase
   1-deoxy-D-xylulose 5-phosphate + Iminoglycine + Thiocarboxy-[ThiS protein] ⇌ 2-[(2R,5Z)-2-Carboxy-4-methylthiazol-5(2H)-ylidene]ethyl phosphate + 2 Water + proton + [ThiS protein]  (cytosol)
   Genes: 1181725.3.16.peg

15. thiazole phosphate synthesis
   ATP + L-cysteine + 1-deoxy-D-xylulose 5-phosphate + L-tyrosine → 4-Hydroxy-benzyl alcohol + 4-Methyl-5-(2-phosphoethyl)-thiazole + L-alanine + AMP + Carbon dioxide + Water + proton + Diphosphate  (cytosol)
   Genes: A135_RS24030 and unknown gene and (WP_001166245.1 or A135_RS24025) and unknown gene and A135_RS24020 and unknown gene
   MetaNetX MNXR69971

Subsystem: Thiamine metabolism